A KEGG organism pathway
Organism: Variovorax sp. PAMC26660 (Prokaryotes > Bacteria > Betaproteobacteria > Variovorax)
Derived from the reference map by orthology, which does not show that the pathway is active here.

## Reaction sequence 1
Step 1: alpha-D-Glucose => alpha-D-Glucose 6-phosphate. ATP + alpha-D-Glucose <=> ADP + alpha-D-Glucose 6-phosphate (R01786, EC 2.7.1.2). Catalysed by glucokinase: H7F35_17205.
Step 2: alpha-D-Glucose 6-phosphate <=> D-Fructose 6-phosphate (R13199, EC 5.3.1.9). Catalysed by glucose-6-phosphate isomerase: pgi (H7F35_18010).
Step 3: D-Fructose 6-phosphate => D-Fructose 1,6-bisphosphate. ATP + D-Fructose 6-phosphate <=> ADP + D-Fructose 1,6-bisphosphate (R00756, EC 2.7.1.11). Catalysed by ATP-dependent phosphofructokinase / diphosphate-dependent phosphofructokinase: H7F35_14780.
Step 4: D-Fructose 1,6-bisphosphate <=> Glycerone phosphate + D-Glyceraldehyde 3-phosphate (R01068, EC 4.1.2.13). Catalysed by fructose-bisphosphate aldolase, class I: H7F35_30895; fructose-bisphosphate aldolase, class II: H7F35_10520.
Step 5: Glycerone phosphate <=> D-Glyceraldehyde 3-phosphate. D-Glyceraldehyde 3-phosphate <=> Glycerone phosphate (R01015, EC 5.3.1.1). Catalysed by triosephosphate isomerase (TIM): H7F35_00085.
Step 6: D-Glyceraldehyde 3-phosphate <=> 3-Phospho-D-glyceroyl phosphate. D-Glyceraldehyde 3-phosphate + Orthophosphate + NAD+ <=> 3-Phospho-D-glyceroyl phosphate + NADH + H+ (R01061, EC 1.2.1.12). Catalysed by glyceraldehyde 3-phosphate dehydrogenase (phosphorylating): gap (H7F35_11390).
Step 7: 3-Phospho-D-glyceroyl phosphate <=> 3-Phospho-D-glycerate. ATP + 3-Phospho-D-glycerate <=> ADP + 3-Phospho-D-glyceroyl phosphate (R01512, EC 2.7.2.3). Catalysed by phosphoglycerate kinase: H7F35_10545.
Step 8: 3-Phospho-D-glycerate <=> 2-Phospho-D-glycerate. 2-Phospho-D-glycerate <=> 3-Phospho-D-glycerate (R01518, EC 5.4.2.11). Catalysed by 2,3-bisphosphoglycerate-dependent phosphoglycerate mutase: gpmA (H7F35_04770); 2,3-bisphosphoglycerate-dependent phosphoglycerate mutase: H7F35_06375, H7F35_17135.
Step 9: 2-Phospho-D-glycerate <=> Phosphoenolpyruvate. 2-Phospho-D-glycerate <=> Phosphoenolpyruvate + H2O (R00658, EC 4.2.1.11). Catalysed by enolase 1/2/3: eno (H7F35_23775).
Step 10: Phosphoenolpyruvate => Pyruvate. ATP + Pyruvate <=> ADP + Phosphoenolpyruvate (R00200, EC 2.7.1.40). Catalysed by pyruvate kinase: pyk (H7F35_10540).

## Reaction sequence 2
Step 1: Oxaloacetate => Phosphoenolpyruvate. GTP + Oxaloacetate <=> GDP + Phosphoenolpyruvate + CO2 (R00431, EC 4.1.1.32). Catalysed by phosphoenolpyruvate carboxykinase (GTP): H7F35_12880. Alternatively: ITP + Oxaloacetate <=> IDP + Phosphoenolpyruvate + CO2 (R00726, EC 4.1.1.32). Catalysed by phosphoenolpyruvate carboxykinase (GTP): H7F35_12880.
Step 2: Phosphoenolpyruvate <=> 2-Phospho-D-glycerate. Reaction R00658 (eno), as in step 9 of reaction sequence 1.
Step 3: 2-Phospho-D-glycerate <=> 3-Phospho-D-glycerate. Reaction R01518 (gpmA, H7F35_06375, H7F35_17135), as in step 8 of reaction sequence 1.
Step 4: 3-Phospho-D-glycerate <=> 3-Phospho-D-glyceroyl phosphate. Reaction R01512 (H7F35_10545), as in step 7 of reaction sequence 1.
Step 5: 3-Phospho-D-glyceroyl phosphate <=> D-Glyceraldehyde 3-phosphate. Reaction R01061 (gap), as in step 6 of reaction sequence 1.
Step 6: D-Glyceraldehyde 3-phosphate <=> Glycerone phosphate. Reaction R01015 (H7F35_00085), as in step 5 of reaction sequence 1.
Step 7: Glycerone phosphate + D-Glyceraldehyde 3-phosphate <=> D-Fructose 1,6-bisphosphate. Reaction R01068 (H7F35_30895, H7F35_10520), as in step 4 of reaction sequence 1.
Step 8: D-Fructose 1,6-bisphosphate => D-Fructose 6-phosphate. D-Fructose 1,6-bisphosphate + H2O <=> D-Fructose 6-phosphate + Orthophosphate (R00762, EC 3.1.3.11). Catalysed by fructose-1,6-bisphosphatase I: H7F35_02045.

## Reaction sequence 3
Step 1: Pyruvate + Thiamin diphosphate => 2-(alpha-Hydroxyethyl)thiamine diphosphate. Pyruvate + Thiamin diphosphate <=> 2-(alpha-Hydroxyethyl)thiamine diphosphate + CO2 (R00014, EC 1.2.4.1). Catalysed by pyruvate dehydrogenase E1 component: mdeB (H7F35_10770), aceE (H7F35_26660).
Step 2: 2-(alpha-Hydroxyethyl)thiamine diphosphate + Enzyme N6-(lipoyl)lysine <=> [Dihydrolipoyllysine-residue acetyltransferase] S-acetyldihydrolipoyllysine + Thiamin diphosphate (R03270, EC 1.2.4.1). Catalysed by pyruvate dehydrogenase E1 component: mdeB, aceE.
Step 3: [Dihydrolipoyllysine-residue acetyltransferase] S-acetyldihydrolipoyllysine <=> Acetyl-CoA + Enzyme N6-(dihydrolipoyl)lysine. Acetyl-CoA + Enzyme N6-(dihydrolipoyl)lysine <=> CoA + [Dihydrolipoyllysine-residue acetyltransferase] S-acetyldihydrolipoyllysine (R02569, EC 2.3.1.12). Catalysed by pyruvate dehydrogenase E2 component (dihydrolipoyllysine-residue acetyltransferase): aceF (H7F35_26665).
- Alternative to steps 1-3: Pyruvate => Acetyl-CoA. Pyruvate + CoA + NAD+ <=> Acetyl-CoA + CO2 + NADH + H+ (R00209, EC 1.2.1.104). Catalysed by pyruvate dehydrogenase E1 component: mdeB, aceE; dihydrolipoyl dehydrogenase: lpdA (H7F35_26675), lpdA (H7F35_26730); pyruvate dehydrogenase E2 component (dihydrolipoyllysine-residue acetyltransferase): aceF. Alternatively: 2 Reduced ferredoxin + Acetyl-CoA + CO2 + 2 H+ <=> 2 Oxidized ferredoxin + Pyruvate + CoA (R01196, EC 1.2.7.11). Catalysed by 2-oxoglutarate/2-oxoacid ferredoxin oxidoreductase subunit alpha: H7F35_06220; 2-oxoglutarate/2-oxoacid ferredoxin oxidoreductase subunit beta: H7F35_06215.
Step 4: Enzyme N6-(dihydrolipoyl)lysine <=> Enzyme N6-(lipoyl)lysine. Enzyme N6-(dihydrolipoyl)lysine + NAD+ <=> Enzyme N6-(lipoyl)lysine + NADH + H+ (R07618, EC 1.8.1.4). Catalysed by dihydrolipoyl dehydrogenase: lpdA.

## Further reactions
- alpha-D-Glucose <=> beta-D-Glucose (R01602, EC 5.1.3.3). Catalysed by aldose 1-epimerase: H7F35_17540.
- beta-D-Glucose => beta-D-Glucose 6-phosphate. ATP + beta-D-Glucose <=> ADP + beta-D-Glucose 6-phosphate (R01600, EC 2.7.1.2). Catalysed by glucokinase: H7F35_17205.
- alpha-D-Glucose 6-phosphate <=> beta-D-Glucose 6-phosphate (R02739, EC 5.1.3.15, 5.3.1.9). Catalysed by glucose-6-phosphate 1-epimerase: H7F35_18430; glucose-6-phosphate isomerase: pgi.
- alpha-D-Glucose 6-phosphate <=> beta-D-Fructose 6-phosphate (R02740, EC 5.3.1.9). Catalysed by glucose-6-phosphate isomerase: pgi.
- D-Fructose 6-phosphate <=> D-Fructose 1,6-bisphosphate. Diphosphate + D-Fructose 6-phosphate <=> Orthophosphate + D-Fructose 1,6-bisphosphate (R00764, EC 2.7.1.90). Catalysed by ATP-dependent phosphofructokinase / diphosphate-dependent phosphofructokinase: H7F35_14780.
- Pyruvate <=> Phosphoenolpyruvate. ATP + Pyruvate + H2O <=> AMP + Phosphoenolpyruvate + Orthophosphate (R00199, EC 2.7.9.2). Catalysed by pyruvate, water dikinase: ppsA (H7F35_23425).
- Acetyl-CoA => Acetate. ATP + Acetate + CoA <=> ADP + Acetyl-CoA + Orthophosphate (R00229, EC 6.2.1.13). Catalysed by acetate---CoA ligase (ADP-forming): H7F35_07710.
- Acetate => Acetyl-CoA. ATP + Acetate + CoA <=> AMP + Diphosphate + Acetyl-CoA (R00235, EC 6.2.1.1). Catalysed by acetyl-CoA synthetase: acs (H7F35_33115).
- Acetaldehyde <=> Acetate. Acetaldehyde + NAD+ + H2O <=> Acetate + NADH + H+ (R00710, EC 1.2.1.3). Catalysed by aldehyde dehydrogenase (NAD+): H7F35_03075, H7F35_06985, H7F35_21830, H7F35_27510.
- Acetaldehyde <=> Acetate. Acetaldehyde + NADP+ + H2O <=> Acetate + NADPH + H+ (R00711, EC 1.2.1.-). Catalysed by aldehyde dehydrogenase: H7F35_24860.
- Ethanol <=> Acetaldehyde. Ethanol + NAD+ <=> Acetaldehyde + NADH + H+ (R00754, EC 1.1.1.1). Catalysed by S-(hydroxymethyl)glutathione dehydrogenase / alcohol dehydrogenase: H7F35_22540.
- D-Glucose 1-phosphate <=> alpha-D-Glucose 6-phosphate (R00959, EC 5.4.2.2). Catalysed by phosphoglucomutase: H7F35_30455.

## Compounds on the reference map, across all species
Pyruvate; Acetyl-CoA; D-Glucose; Acetate; Oxaloacetate; Thiamin diphosphate; Phosphoenolpyruvate; Acetaldehyde; D-Fructose 6-phosphate; D-Glucose 1-phosphate; Glycerone phosphate; D-Glyceraldehyde 3-phosphate; (S)-Lactate; 3-Phospho-D-glycerate; beta-D-Glucose; 3-Phospho-D-glyceroyl phosphate; alpha-D-Glucose; D-Fructose 1,6-bisphosphate; Ethanol; 2-Phospho-D-glycerate; alpha-D-Glucose 6-phosphate; 2,3-Bisphospho-D-glycerate; beta-D-Glucose 6-phosphate; Salicin; 2-(alpha-Hydroxyethyl)thiamine diphosphate; Arbutin; Arbutin 6-phosphate; Salicin 6-phosphate; Enzyme N6-(lipoyl)lysine; Enzyme N6-(dihydrolipoyl)lysine; [Dihydrolipoyllysine-residue acetyltransferase] S-acetyldihydrolipoyllysine

Name of this pathway: Glycolysis / Gluconeogenesis - Variovorax sp. PAMC26660
KEGG pathway vaz00010
Class: Metabolism > Carbohydrate metabolism

Glycolysis is the process of converting glucose into pyruvate and generating small amounts of ATP (energy) and NADH (reducing power). It is a central pathway that produces important precursor metabolites: six-carbon compounds of glucose-6P and fructose-6P and three-carbon compounds of glycerone-P, glyceraldehyde-3P, glycerate-3P, phosphoenolpyruvate, and pyruvate. Acetyl-CoA, another important precursor metabolite, is produced by oxidative decarboxylation of pyruvate. When the enzyme genes of this pathway are examined in completely sequenced genomes, the reaction steps of three-carbon compounds from glycerone-P to pyruvate form a conserved core module, which is found in almost all organisms and which sometimes contains operon structures in bacterial genomes. Gluconeogenesis is a synthesis pathway of glucose from noncarbohydrate precursors. It is essentially a reversal of glycolysis with minor variations of alternative paths.

## Modules complete in this genome
- Glycolysis, core module involving three-carbon compounds (M00002)
- Gluconeogenesis, oxaloacetate => fructose-6P (M00003)
- Glycolysis (Embden-Meyerhof pathway), glucose => pyruvate (M00001)
- Pyruvate oxidation, pyruvate => acetyl-CoA (M00307)

## Related pathways
- Citrate cycle (TCA cycle); Pentose phosphate pathway; Starch and sucrose metabolism; Pyruvate metabolism; Propanoate metabolism; Carbon fixation by Calvin cycle
